One subsystem of AGORA2 Escherichia coli 174750, a genome-scale metabolic model of Escherichia coli 174750, version 2.01: 3 reactions and 4 genes.

1. Octopamine hydro-lyase (deaminating)
   p-Hydroxyphenylethanolamine ⇌ (4-hydroxyphenyl)acetaldehyde + Ammonium  (cytosol)
   Genes: EC174750_RS11320 or WP_004017050.1

2. NADH:trimethylamine-N-oxide oxidoreductase, irreversible
   FAD + H2O + trimethylamine → FADH2 + H+ + Trimethylamine N-oxide  (cytosol)
   Genes: EC174750_RS17235 or EC174750_RS13295

3. NADH:trimethylamine-N-oxide oxidorductase, irreversible
   2 H+ + NADH + Trimethylamine N-oxide → H2O + NAD+ + trimethylamine  (cytosol)
   Genes: EC174750_RS13295 or EC174750_RS17235

Genes: EC174750_RS17235, EC174750_RS13295, EC174750_RS11320, WP_004017050.1

Subsystem: Primary amine metabolism